AGORA2 Helicobacter pylori Hp M4: Methionine and cysteine metabolism
Organism: Helicobacter pylori Hp M4
13 reactions and 12 genes.
Reactions are grouped by the subsystem they have in other AGORA2 strains.

- hydrogen cyanide + 3-mercaptopyruvate → H+ + Pyruvate + thiocyanate in the cytoplasm. 3-Mercaptopyruvate Sulfurtransferase (EC 2.8.1.2), encoded by WP_000376955.1 or DV52_RS07975 or WP_001155633.1.
- L-Methionine Sulfoxide + Reduced thioredoxin ⇌ H2O + L-methionine + Oxidized thioredoxin in the cytoplasm. L-methionine-S-oxide reductase, reversible (EC 1.8.4.13, 1.8.4.14), encoded by DV52_RS01995.
- ATP + H2O + L-methionine → S-Adenosyl-L-methionine + phosphate + Diphosphate in the cytoplasm. Methionine Adenosyltransferase (EC 2.5.1.6), encoded by DV52_RS01860.
- 3 S-Adenosyl-L-methionine ⇌ 3 5-Methylthioadenosine + 4 H+ + Nicotianamine in the cytoplasm. S-adenosyl-L-methionine:S-adenosyl-L-methionine 3-amino-3-carboxypropyltransferase, encoded by WP_001879057.1.
- O-Acetyl-L-serine + Reduced thioredoxin + thiosulfate(2-) ⇌ Acetate + L-cysteine + H+ + Sulfite + Oxidized thioredoxin in the cytoplasm. cysteine synthase (Thiosulfate) (EC 2.5.1.47), encoded by WP_001879057.1.
- L-cysteine + H2O → Hydrogen sulfide + Ammonium + Pyruvate in the cytoplasm. Cysteine Desulfhydrase (EC 4.4.1.1), encoded by DV52_RS01445 or WP_001242871.1.
- O-Acetyl-L-serine + Hydrogen sulfide → Acetate + L-cysteine + H+ in the cytoplasm. cysteine synthase (EC 2.5.1.47), encoded by 992120.3.309_8.peg.
- 3-mercaptopyruvate + Sulfite → Pyruvate + thiosulfate(2-) in the cytoplasm. 3-Mercaptopyruvate:Cyanide Sulfurtransferase (EC 2.8.1.2), encoded by WP_000376955.1 or DV52_RS07975 or WP_001155633.1.
- S-Ribosyl-L-homocysteine → 4,5-dihydroxy-2,3-pentanedione + L-homocysteine in the cytoplasm. S-ribosylhomocysteine cleavage enzyme (EC 4.4.1.21), encoded by DV52_RS01440.
- L-homocysteine + L-serine → L-cystathionine + H2O in the cytoplasm. Cystathionine Beta-Synthase (EC 4.2.1.22), encoded by 992120.3.309_8.peg.
- L-cystathionine + H2O → 2-Oxobutanoate + L-cysteine + Ammonium in the cytoplasm. Cystathionine G-Lyase (EC 4.4.1.1), encoded by DV52_RS01445.
- Acetyl-CoA + L-serine → O-Acetyl-L-serine + CoA in the cytoplasm. Serine acetyltransferase (EC 2.3.1.30), encoded by 992120.3.1471_1.peg.
- L-serine → Ammonium + Pyruvate in the cytoplasm. L-Serine Ammonia-Lyase Ec:4.3.1.17, encoded by DV52_RS01555 and DV52_RS01555.

Genes: WP_001879057.1, DV52_RS01445, WP_001242871.1, 992120.3.309_8.peg, WP_000376955.1, DV52_RS07975, WP_001155633.1, DV52_RS01860, DV52_RS01995, DV52_RS01440, 992120.3.1471_1.peg, DV52_RS01555